Exchange and demand reactions in Ligilactobacillus agilis
Subsystem of Lactobacillus agilis strain UMNLA3 (Tjmoutinho/Lactobacillus), a genome-scale metabolic model of Ligilactobacillus agilis. It holds 84 reactions.

Boundary reactions, extracellular, both ways: H+; L-methionine R-oxide; Pb; Glycine; L-alanylglycine; ala-L-Thr-L; ala-L-glu-L; Salicin; Cd2+; GLUM; D-Fructose; H2O; L-Glutamate; Na+; Cu2+; D-Mannitol; Cys-Gly; NH3; Fe2+; Maltose; Nicotinamide ribonucleotide; Glycerol; Gly-Met; Phosphate; L-Methionine; Zn2+; ala-L-asp-L; Sucrose; Dulcose; Gly-Phe; D-Serine; L-Serine; D-Methionine; N-Acetyl-D-glucosamine; Gly-Cys; Ursin; XAN; Gly-Gln; Sorbitol; D-Alanine; Mg; L-Malate; D-Mannose; L-Lysine; Gly-Tyr; fe3; Mn2+; Co2+; L-Methionine S-oxide; 2-Oxoglutarate; Hg2+; Ala-Leu; gly-asp-L; D-Glucose; TRHL; HYXN; gly-pro-L; Gly-Leu; BIOT; O2; gly-glu-L; Ala-Gln; Uracil; met-L-ala-L; gly-asn-L; K+; Ala-His; CO2; L-Tryptophan; Menaquinone 7; Cl-; ocdca; L-Valine; CoA; Thiamin; S-Ribosylhomocysteine; Spermidine; L-Isoleucine; Heme; Riboflavin; Folate; Sulfate; Ca2+.

Boundary reactions, cytosol, both ways: Biomass.